One subsystem of 455432.5 (emmamglass/ProbioticsAndWomensHealth), a genome-scale metabolic model of Nocardia terpenica: 70 reactions and 83 genes.
The model file names no subsystems; reactions are grouped by the subsystem or pathway that their identifiers have in BiGG, VMH, KEGG or MetaCyc, so a group may be only a fragment of its pathway.
The model names genes by KEGG entries, such as tuz:TUZN_2151. These are probably homologs, not this organism's own genes.

reaction | equation | compartment | EC | gene rule | PMID
P1,P4-Bis(5'-Uridyl)-Tetraphosphate Uridylohydrolase | UppppU + H2O -> UTP + UMP + H+ | cytosol | 3.6.1.17 | tuz:TUZN_2151 or lbr:LVIS_1780 | -
ATP:UDP phosphotransferase | UDP + ATP <-> ADP + UTP | cytosol | 2.7.4.6 | lff:LBFF_1100 or ntp:CRH09_10085 | -
CTP synthase | H2O + ATP + L-Glutamine + UTP -> ADP + Phosphate + L-Glutamate + CTP + 2 H+ | cytosol | 6.3.4.2 | ntp:CRH09_13965 or hhm:BN341_18130 | -
ATP:CDP phosphotransferase | CDP + ATP <-> CTP + ADP | cytosol | 2.7.4.6 | lff:LBFF_1100 or ntp:CRH09_10085 | -
CTP aminohydrolase | H2O + CTP + H+ <-> NH3 + UTP | cytosol | 3.5.4.13 | ntp:CRH09_38205 | -
Utp:Ammonia Ligase (Adp-Forming) | ATP + NH3 + UTP -> ADP + Phosphate + CTP + 2 H+ | cytosol | 6.3.4.2 | ntp:CRH09_13965 or hhm:BN341_18130 | -
UTP:cytidine 5'-phosphotransferase | UTP + Cytidine <-> UDP + CMP + H+ | cytosol | 2.7.1.48 | ntp:CRH09_23285 or arw:MB46_17870 or brr:C1N80_08300 | -
UTP:uridine 5'-phosphotransferase | UTP + Uridine <-> UDP + H+ + UMP | cytosol | 2.7.1.48 | ntp:CRH09_23285 or arw:MB46_17870 or brr:C1N80_08300 | -
Rxnqt-4150 | H2O + UMP -> Uridine + Phosphate | cytosol | 3.1.3.5 | aja:AJAP_41355 or avi:Avi_3711 or ntp:CRH09_16345 or chon:NIES4102_28020 or bana:BARAN1_0251 | -
Cytidine Deaminase | H2O + H+ + Cytidine <-> NH3 + Uridine | cytosol | 3.5.4.5 | dau:Daud_2046 or ntp:CRH09_06345 | -
ITP:uridine 5'-phosphotransferase | ITP + Uridine <-> H+ + IDP + UMP | cytosol | 2.7.1.48 | ntp:CRH09_23285 or arw:MB46_17870 or brr:C1N80_08300 | -
ITP:cytidine 5'-phosphotransferase | ITP + Cytidine <-> CMP + H+ + IDP | cytosol | 2.7.1.48 | ntp:CRH09_23285 or arw:MB46_17870 or brr:C1N80_08300 | -
dUTP:uridine 5'-phosphotransferase | Uridine + dUTP <-> H+ + UMP + dUDP | cytosol | 2.7.1.48 | ntp:CRH09_23285 or arw:MB46_17870 or brr:C1N80_08300 | -
dGTP:uridine 5'-phosphotransferase | dGTP + Uridine <-> H+ + UMP + dGDP | cytosol | 2.7.1.48 | ntp:CRH09_23285 or arw:MB46_17870 or brr:C1N80_08300 | -
GTP:uridine 5'-phosphotransferase | GTP + Uridine <-> GDP + H+ + UMP | cytosol | 2.7.1.48 | ntp:CRH09_23285 or arw:MB46_17870 or brr:C1N80_08300 | -
dCTP:uridine 5'-phosphotransferase | Uridine + dCTP <-> H+ + UMP + dCDP | cytosol | 2.7.1.48 | ntp:CRH09_23285 or arw:MB46_17870 or brr:C1N80_08300 | -
dTTP:uridine 5'-phosphotransferase | Uridine + TTP <-> H+ + UMP + dTDP | cytosol | 2.7.1.48 | ntp:CRH09_23285 or arw:MB46_17870 or brr:C1N80_08300 | -
ATP:uridine 5'-phosphotransferase | ATP + Uridine <-> ADP + H+ + UMP | cytosol | 2.7.1.48 | ntp:CRH09_23285 or arw:MB46_17870 or brr:C1N80_08300 | -
dATP:uridine 5'-phosphotransferase | dATP + Uridine <-> H+ + UMP + dADP | cytosol | 2.7.1.48 | ntp:CRH09_23285 or arw:MB46_17870 or brr:C1N80_08300 | -
Ump Kinase | ATP + H+ + UMP <-> ADP + UDP | cytosol | 2.7.4.14, 2.7.4.22, 2.7.4.4 | ntp:CRH09_14005 or ntp:CRH09_27845 | -
dATP:cytidine 5'-phosphotransferase | dATP + Cytidine <-> CMP + H+ + dADP | cytosol | 2.7.1.48 | ntp:CRH09_23285 or arw:MB46_17870 or brr:C1N80_08300 | -
Dtdp Phosphotransferase | dTDP + ATP <-> ADP + TTP | cytosol | 2.7.4.6 | lff:LBFF_1100 or ntp:CRH09_10085 | -
dTTP:cytidine 5'-phosphotransferase | TTP + Cytidine <-> CMP + H+ + dTDP | cytosol | 2.7.1.48 | ntp:CRH09_23285 or arw:MB46_17870 or brr:C1N80_08300 | -
Thymidylate Kinase | ATP + H+ + dTMP <-> ADP + dTDP | cytosol | 2.7.4.12, 2.7.4.13, 2.7.4.9 | mste:MSTE_03389 or ace:Acel_1971 or euz:DVS28_a4362 or ntp:CRH09_32580 or ntp:CRH09_31565 | -
Dcdp Phosphotransferase | dCDP + ATP <-> dCTP + ADP | cytosol | 2.7.4.6 | lff:LBFF_1100 or ntp:CRH09_10085 | -
dCTP:cytidine 5'-phosphotransferase | dCTP + Cytidine <-> CMP + H+ + dCDP | cytosol | 2.7.1.48 | ntp:CRH09_23285 or arw:MB46_17870 or brr:C1N80_08300 | -
2'-Deoxycytidine diphosphate:oxidized-thioredoxin 2'-oxidoreductase | CDP + trdrd <-> H2O + dCDP + trdox | cytosol | 1.17.4.1 | ntp:CRH09_28925 or mkr:MKOR_38700 or ntp:CRH09_28900 or thef:E1B22_05235 or jpo:G7058_09485 or dau:Daud_1269 | -
Cytidylate Kinase | ATP + H+ + dCMP <-> ADP + dCDP | cytosol | 2.7.4.14, 2.7.4.25 | ntp:CRH09_14005 | -
Thioredoxin Reductase (Nadph) | trdox + NADPH + H+ <-> trdrd + NADP | cytosol | 1.6.4.5, 1.8.1.9 | tmar:MARIT_0467 or myn:MyAD_13165 or ntp:CRH09_37505 or tsm:ASU32_13775 or kra:Krad_0508 or nad:NCTC11293_04798 or mhad:B586_16720 or sls:SLINC_3662 or ntp:CRH09_39515 or req:REQ_25220 | -
2'-Deoxyuridine 5'-diphosphate:oxidized-thioredoxin | UDP + trdrd <-> H2O + dUDP + trdox | cytosol | 1.17.4.1 | ntp:CRH09_28925 or mkr:MKOR_38700 or ntp:CRH09_28900 or thef:E1B22_05235 or jpo:G7058_09485 or dau:Daud_1269 | -
Dudp Phosphotransferase | dUDP + ATP <-> dUTP + ADP | cytosol | 2.7.4.6 | lff:LBFF_1100 or ntp:CRH09_10085 | -
Dutp Pyrophosphatase | H2O + dUTP -> PPi + 2 H+ + dUMP | cytosol | 3.6.1.19, 3.6.1.23 | cst:CLOST_0588 or hadh:FRZ61_49710 or ntp:CRH09_34650 or ntp:CRH09_07285 or ntp:CRH09_24490 or noh:G5V57_13955 | -
5'-Nucleotidase (Dump) | dUMP + H2O -> Phosphate + Deoxyuridine | cytosol | 3.1.3.5 | aja:AJAP_41355 or avi:Avi_3711 or ntp:CRH09_16345 or chon:NIES4102_28020 or bana:BARAN1_0251 | -
deoxyuridine:orthophosphate 2-deoxy-D-ribosyltransferase | Deoxyuridine + Phosphate <-> Uracil + deoxyribose-1-phosphate | cytosol | 2.4.2.1, 2.4.2.23, 2.4.2.3 | ntp:CRH09_06395 or ntp:CRH09_06350 | -
UMP diphosphorylase | PRPP + Uracil -> PPi + H+ + UMP | cytosol | 2.4.2.9 | ntp:CRH09_22495 or ntp:CRH09_06385 | -
Uracil,Fmnh2:Oxygen Oxidoreductase (Uracil Hydroxylating, Ring-Opening) | O2 + Uracil + FMNH2 -> (2Z)-3-(carbamoylamino)prop-2-eneperoxoic acid + FMN | cytosol | 1.14.99.46 | cid:P73_1975 or psea:WY02_01035 or ecli:ECNIH5_07855 or avi:Avi_7126 | -
(Z)-3-ureidoacrylate-peracid amidohydrolase | H2O + (2Z)-3-(carbamoylamino)prop-2-eneperoxoic acid <-> (2Z)-3-aminoprop-2-eneperoxoic acid + H+ + Carbamate | cytosol | 3.5.1.-, 3.5.1.110 | rav:AAT18_16025 or tpro:Ga0080559_TMP4370 or kfl:Kfla_2519 or pbd:PBOR_30875 or ntp:CRH09_25515 or ahy:AHML_17345 | -
Thymidine:Phosphate Deoxy-Alpha-D-Ribosyltransferase | Phosphate + Thymidine <-> Thymine + deoxyribose-1-phosphate | cytosol | 2.4.2.2, 2.4.2.4 | ntp:CRH09_06350 | -
5-Methylcytosine aminohydrolase | 5-Methylcytosine + H2O + H+ <-> Thymine + NH3 | cytosol | 3.5.4.1 | sfa:Sfla_2548 or ntp:CRH09_26080 | -
Deoxycytidine aminohydrolase | H2O + H+ + Deoxycytidine <-> NH3 + Deoxyuridine | cytosol | 3.5.4.14, 3.5.4.5 | dau:Daud_2046 or ntp:CRH09_06345 | -
ATP:dUMP phosphotransferase | ATP + H+ + dUMP <-> ADP + dUDP | cytosol | 2.7.4.4, 2.7.4.9 | mste:MSTE_03389 or ace:Acel_1971 or euz:DVS28_a4362 or ntp:CRH09_32580 or ntp:CRH09_31565 | -
dUTP:cytidine 5'-phosphotransferase | dUTP + Cytidine <-> CMP + H+ + dUDP | cytosol | 2.7.1.48 | ntp:CRH09_23285 or arw:MB46_17870 or brr:C1N80_08300 | -
5,10-Methylenetetrahydrofolate:dUMP C-methyltransferase | 5-10-Methylenetetrahydrofolate + dUMP -> dTMP + Dihydrofolate | cytosol | 2.1.1.45 | ntp:CRH09_35715 | -
5'-nucleotidase (dTMP) | dTMP + H2O -> Thymidine + Phosphate | cytosol | 3.1.3.35, 3.1.3.5 | aja:AJAP_41355 or avi:Avi_3711 or ntp:CRH09_16345 or chon:NIES4102_28020 or bana:BARAN1_0251 | -
Dctp Deaminase | H2O + H+ + dCTP <-> NH3 + dUTP | cytosol | 3.5.4.13 | ntp:CRH09_38205 | -
dGTP:cytidine 5'-phosphotransferase | dGTP + Cytidine <-> CMP + H+ + dGDP | cytosol | 2.7.1.48 | ntp:CRH09_23285 or arw:MB46_17870 or brr:C1N80_08300 | -
Atp:2'-Deoxy-5-Hydroxymethylcytidine-5'-Diphosphate Phosphotransferase | 2'-Deoxy-5-hydroxymethylcytidine-5'-diphosphate + ATP <-> 2'-Deoxy-5-hydroxymethylcytidine-5'-triphosphate + ADP | cytosol | 2.7.4.6 | lff:LBFF_1100 or ntp:CRH09_10085 | -
CARBPSYN-RXN | H2O + 2 ATP + L-Glutamine + H2CO3 -> Carbamoylphosphate + 2 ADP + Phosphate + L-Glutamate + 2 H+ | cytosol | 6.3.5.5 | gln:F1C58_04525 or haxi:HAALTHF_04080n or ntp:CRH09_22475 or ntp:CRH09_22470 or fsy:FsymDg_3316 or ctc:CTC_01706 or ntp:CRH09_20435 | -
ASPCARBTRANS-RXN | L-Aspartate + Carbamoylphosphate -> Phosphate + H+ + N-Carbamoyl-L-aspartate | cytosol | 2.1.3.2 | ntp:CRH09_22490 | -
Dihydroorotase | N-Carbamoyl-L-aspartate + H+ <-> H2O + S-Dihydroorotate | cytosol | 3.5.2.3 | dtr:RSDT_0547 or ntp:CRH09_22485 | -
(S)-dihydroorotate:quinone oxidoreductase | S-Dihydroorotate + Chinone <-> Orotate + Quinol | cytosol | 1.3.5.2 | ntp:CRH09_19185 | -
OPRT | Orotidylic acid + PPi + H+ <-> PRPP + Orotate | cytosol | 2.4.2.10 | ntp:CRH09_38005 | -
5'-Nucleotidase (Dcmp) | dCMP + H2O -> Deoxycytidine + Phosphate | cytosol | 3.1.3.-, 3.1.3.5 | aja:AJAP_41355 or avi:Avi_3711 or ntp:CRH09_16345 or chon:NIES4102_28020 or bana:BARAN1_0251 | -
Cytidine-5'-Monophosphate Phosphohydrolase | H2O + CMP -> Cytidine + Phosphate | cytosol | 3.1.3.5, 3.1.3.91 | aja:AJAP_41355 or avi:Avi_3711 or ntp:CRH09_16345 or chon:NIES4102_28020 or bana:BARAN1_0251 | -
ATP:cytidine 5'-phosphotransferase | ATP + Cytidine <-> ADP + CMP + H+ | cytosol | 2.7.1.-, 2.7.1.213, 2.7.1.48 | ntp:CRH09_23285 or arw:MB46_17870 or brr:C1N80_08300 | -
GTP:cytidine 5'-phosphotransferase | GTP + Cytidine <-> GDP + CMP + H+ | cytosol | 2.7.1.-, 2.7.1.48 | ntp:CRH09_23285 or arw:MB46_17870 or brr:C1N80_08300 | -
Ureidoacrylate Amidohydrolase | (2Z)-3-(carbamoylamino)prop-2-enoate + H2O -> (2Z)-3-aminoprop-2-enoate + H+ + Carbamate | cytosol | 3.5.1.110 | rav:AAT18_16025 or tpro:Ga0080559_TMP4370 or kfl:Kfla_2519 or pbd:PBOR_30875 or ntp:CRH09_25515 or ahy:AHML_17345 | -
Cytidine-5'-Monophosphate Phosphoribohydrolase | H2O + CMP <-> Cytosine + alpha-D-Ribose 5-phosphate | cytosol | 3.2.2.10 | pmu:PM0475 | -
Cytosine aminohydrolase | H2O + H+ + Cytosine -> NH3 + Uracil | cytosol | 3.5.4.1 | sfa:Sfla_2548 or ntp:CRH09_26080 | -
Cytidylate Kinase | ATP + CMP + H+ <-> ADP + CDP | cytosol | 2.7.4.14, 2.7.4.25 | ntp:CRH09_14005 | -
3-Hydroxypropionate:Nadp+ Oxidoreductase | Hydracrylic acid + NADP <-> NADPH + H+ + 3-Oxopropanoate | cytosol | 1.1.1.-, 1.1.1.298 | gau:GAU_0911 or toq:HCG51_26290 or euz:DVS28_a2830 | -
2',3'-Cyclic UMP 3'-nucleotidohydrolase | 2',3'-Cyclic UMP + H2O <-> 3'-UMP + H+ | cytosol | 3.1.4.16 | chon:NIES4102_28020 | -
3'-nucleotidase (3'-UMP) | H2O + 3'-UMP -> Phosphate + Uridine | cytosol | 3.1.3.6 | chon:NIES4102_28020 | -
2',3'-Cyclic CMP 3'-nucleotidohydrolase | 2',3'-Cyclic CMP + H2O <-> 3'-CMP + H+ | cytosol | 3.1.4.16 | chon:NIES4102_28020 | -
3'-nucleotidase (3'-cMP) | H2O + 3'-CMP -> Phosphate + Cytidine | cytosol | 3.1.3.6 | chon:NIES4102_28020 | -
Dihydropyrimidinase | Hydrouracil + H2O <-> H+ + 3-Ureidopropanoate | cytosol | 3.5.2.2 | ntp:CRH09_17165 | -
Beta-ureidopropionase | 3-Ureidopropanoate + H2O + 2 H+ -> CO2 + NH3 + beta-Alanine | cytosol | 3.5.1.6 | ntp:CRH09_17160 or ntp:CRH09_31285 | -
5,6-Dihydrothymine amidohydrolase | Dihydrothymine + H2O <-> 3-Ureidoisobutyrate + H+ | cytosol | 3.5.2.2 | ntp:CRH09_17165 | -
3-Ureidoisobutyrate amidohydrolase | 3-Ureidoisobutyrate + H2O + 2 H+ -> CO2 + NH3 + L-3-Amino-isobutyrate | cytosol | 3.5.1.6 | ntp:CRH09_17160 or ntp:CRH09_31285 | -
ODCase | H+ + Orotidylic acid -> CO2 + UMP | cytosol | 4.1.1.23 | ntp:CRH09_22460 | -

Genes: tmar:MARIT_0467, myn:MyAD_13165, ntp:CRH09_37505, tsm:ASU32_13775, kra:Krad_0508, nad:NCTC11293_04798, mhad:B586_16720, sls:SLINC_3662, ntp:CRH09_39515, req:REQ_25220, tuz:TUZN_2151, lbr:LVIS_1780, lff:LBFF_1100, ntp:CRH09_10085, ntp:CRH09_06395, ntp:CRH09_06350, ntp:CRH09_22495, ntp:CRH09_06385, gln:F1C58_04525, haxi:HAALTHF_04080n, ntp:CRH09_22475, ntp:CRH09_22470, fsy:FsymDg_3316, ctc:CTC_01706, ntp:CRH09_20435, ntp:CRH09_19185, ntp:CRH09_28925, mkr:MKOR_38700, ntp:CRH09_28900, thef:E1B22_05235, jpo:G7058_09485, dau:Daud_1269, dtr:RSDT_0547, ntp:CRH09_22485, aja:AJAP_41355, avi:Avi_3711, ntp:CRH09_16345, chon:NIES4102_28020, bana:BARAN1_0251, dau:Daud_2046, ntp:CRH09_06345, ntp:CRH09_38005, cid:P73_1975, psea:WY02_01035, ecli:ECNIH5_07855, avi:Avi_7126, rav:AAT18_16025, tpro:Ga0080559_TMP4370, kfl:Kfla_2519, pbd:PBOR_30875, ntp:CRH09_25515, ahy:AHML_17345, ntp:CRH09_13965, hhm:BN341_18130, cst:CLOST_0588, hadh:FRZ61_49710, ntp:CRH09_34650, ntp:CRH09_07285, ntp:CRH09_24490, noh:G5V57_13955, ntp:CRH09_17160, ntp:CRH09_31285, mste:MSTE_03389, ace:Acel_1971, euz:DVS28_a4362, ntp:CRH09_32580, ntp:CRH09_31565, ntp:CRH09_23285, arw:MB46_17870, brr:C1N80_08300, pmu:PM0475, ntp:CRH09_22490, ntp:CRH09_14005, ntp:CRH09_27845, gau:GAU_0911, toq:HCG51_26290, euz:DVS28_a2830, ntp:CRH09_35715, ntp:CRH09_17165, ntp:CRH09_38205, sfa:Sfla_2548, ntp:CRH09_26080, ntp:CRH09_22460

Subsystem: Pyrimidine metabolism